m9-EX_glcr_e:10.0-EX_leu__L_e:10.0Context_Model (extrevaro/e-merlin): Glycerophospholipid metabolism
Organism: Escherichia coli str. K-12 substr. MG1655
46 reactions and 12 genes.
The model file names no subsystems; reactions are grouped by the subsystem or pathway that their identifiers have in BiGG, VMH, KEGG or MetaCyc, so a group may be only a fragment of its pathway.

1. Acyl-(acyl carrier protein):phosphate acyltransferase (C12:0) (ACPPAT120)
   Dodecanoyl-ACP (n-C12:0ACP) + H+ + Phosphate → Acyl carrier protein + Dodecanoly-phosphate (n-C12:0)  (cytosol)
   Genes: plsX and acpP

2. Acyl-(acyl carrier protein):phosphate acyltransferase (C14:0) (ACPPAT140)
   H+ + Myristoyl-ACP (n-C14:0ACP) + Phosphate → Acyl carrier protein + Tetradecanoyl-phosphate (n-C14:0)  (cytosol)
   Genes: plsX and acpP

3. Acyl-(acyl carrier protein):phosphate acyltransferase (C14:1) (ACPPAT141)
   H+ + Phosphate + Cis-tetradec-7-enoyl-[acyl-carrier protein] (n-C14:1) → Acyl carrier protein + Tetradecanoyl-phosphate (n-C14:1)  (cytosol)
   Genes: plsX and acpP

4. Acyl-(acyl carrier protein):phosphate acyltransferase (C16:0) (ACPPAT160)
   H+ + Palmitoyl-ACP (n-C16:0ACP) + Phosphate → Acyl carrier protein + Hexadecanoyl-phosphate (n-C16:0)  (cytosol)
   Genes: plsX and acpP

5. Acyl-phosphate:glycerol-3-phosphate acyltransferase (C16:0) (APG3PAT160)
   Glycerol 3-phosphate + Hexadecanoyl-phosphate (n-C16:0) → 1-hexadecanoyl-sn-glycerol 3-phosphate + H+ + Phosphate  (cytosol)
   Genes: plsY

6. 1-hexadecanoyl-sn-glycerol 3-phosphate O-acyltransferase (n-C16:0) (AGPAT160), EC 2.3.1.51
   1-hexadecanoyl-sn-glycerol 3-phosphate + Palmitoyl-ACP (n-C16:0ACP) → Acyl carrier protein + 1,2-dihexadecanoyl-sn-glycerol 3-phosphate  (cytosol)
   Genes: plsC

7. CDP-diacylglycerol synthetase (n-C16:0) (DASYN160), EC 2.7.7.41
   CTP C9H12N3O14P3 + H+ + 1,2-dihexadecanoyl-sn-glycerol 3-phosphate → CDP-1,2-dihexadecanoylglycerol + Diphosphate  (cytosol)
   Genes: cdsA

8. Phosphatidylglycerol synthase (n-C16:0) (PGSA160), EC 2.7.8.5
   CDP-1,2-dihexadecanoylglycerol + Glycerol 3-phosphate → CMP C9H12N3O8P + H+ + Phosphatidylglycerophosphate (dihexadecanoyl, n-C16:0)  (cytosol)
   Genes: pgsA

9. Phosphatidylglycerol phosphate phosphatase (n-C16:0) (PGPP160), EC 3.1.3.27
   H2O + Phosphatidylglycerophosphate (dihexadecanoyl, n-C16:0) → Phosphatidylglycerol (dihexadecanoyl, n-C16:0) + Phosphate  (cytosol)
   Genes: pgpA or pgpB

10. Phosphatidylserine syntase (n-C16:0) (PSSA160), EC 2.7.8.8
   CDP-1,2-dihexadecanoylglycerol + L-Serine → CMP C9H12N3O8P + H+ + Phosphatidylserine (dihexadecanoyl, n-C16:0)  (cytosol)
   Genes: pssA

11. Phosphatidylserine decarboxylase (n-C16:0) (PSD160), EC 4.1.1.65
   H+ + Phosphatidylserine (dihexadecanoyl, n-C16:0) → CO2 + Phosphatidylethanolamine (dihexadecanoyl, n-C16:0)  (cytosol)
   Genes: psd

12. Acyl-(acyl carrier protein):phosphate acyltransferase (C16:1) (ACPPAT161)
   H+ + Cis-hexadec-9-enoyl-[acyl-carrier protein] (n-C16:1) + Phosphate → Acyl carrier protein + Hexadecanoyl-phosphate (n-C16:1)  (cytosol)
   Genes: plsX and acpP

13. Acyl-phosphate:glycerol-3-phosphate acyltransferase (C16:1) (APG3PAT161)
   Glycerol 3-phosphate + Hexadecanoyl-phosphate (n-C16:1) → 1-hexadec-9-enoyl-sn-glycerol 3-phosphate + H+ + Phosphate  (cytosol)
   Genes: plsY

14. 1-hexadec-7-enoyl-sn-glycerol 3-phosphate O-acyltransferase (n-C16:1) (AGPAT161), EC 2.3.1.51
   1-hexadec-9-enoyl-sn-glycerol 3-phosphate + Cis-hexadec-9-enoyl-[acyl-carrier protein] (n-C16:1) → Acyl carrier protein + 1,2-dihexadec-9-enoyl-sn-glycerol 3-phosphate  (cytosol)
   Genes: plsC

15. CDP-diacylglycerol synthetase (n-C16:1) (DASYN161), EC 2.7.7.41
   CTP C9H12N3O14P3 + H+ + 1,2-dihexadec-9-enoyl-sn-glycerol 3-phosphate → CDP-1,2-dihexadec-9-enoylglycerol + Diphosphate  (cytosol)
   Genes: cdsA

16. Phosphatidylglycerol synthase (n-C16:1) (PGSA161), EC 2.7.8.5
   CDP-1,2-dihexadec-9-enoylglycerol + Glycerol 3-phosphate → CMP C9H12N3O8P + H+ + Phosphatidylglycerophosphate (dihexadec-9-enoyl, n-C16:1)  (cytosol)
   Genes: pgsA

17. Phosphatidylglycerol phosphate phosphatase (n-C16:1) (PGPP161), EC 3.1.3.27
   H2O + Phosphatidylglycerophosphate (dihexadec-9-enoyl, n-C16:1) → Phosphatidylglycerol (dihexadec-9-enoyl, n-C16:1) + Phosphate  (cytosol)
   Genes: pgpA or pgpB

18. Phosphatidylserine syntase (n-C16:1) (PSSA161), EC 2.7.8.8
   CDP-1,2-dihexadec-9-enoylglycerol + L-Serine → CMP C9H12N3O8P + H+ + Phosphatidylserine (dihexadec-9-enoyl, n-C16:1)  (cytosol)
   Genes: pssA

19. Phosphatidylserine decarboxylase (n-C16:1) (PSD161), EC 4.1.1.65
   H+ + Phosphatidylserine (dihexadec-9-enoyl, n-C16:1) → CO2 + Phosphatidylethanolamine (dihexadec-9enoyl, n-C16:1)  (cytosol)
   Genes: psd

20. Acyl-(acyl carrier protein):phosphate acyltransferase (C18:0) (ACPPAT180)
   H+ + Phosphate + Octadecanoyl-ACP (n-C18:0ACP) → Acyl carrier protein + Octadecanoyl-phosphate (n-C18:0)  (cytosol)
   Genes: plsX and acpP

21. Acyl-(acyl carrier protein):phosphate acyltransferase (C18:1) (ACPPAT181)
   Cis-octadec-11-enoyl-[acyl-carrier protein] (n-C18:1) + H+ + Phosphate → Acyl carrier protein + Octadecanoyl-phosphate (n-C18:1)  (cytosol)
   Genes: plsX and acpP

22. Acyl-phosphate:glycerol-3-phosphate acyltransferase (C18:1) (APG3PAT181)
   Glycerol 3-phosphate + Octadecanoyl-phosphate (n-C18:1) → 1-octadec-11-enoyl-sn-glycerol 3-phosphate + H+ + Phosphate  (cytosol)
   Genes: plsY

23. 1-octadec-7-enoyl-sn-glycerol 3-phosphate O-acyltransferase (n-C18:1) (AGPAT181), EC 2.3.1.51
   1-octadec-11-enoyl-sn-glycerol 3-phosphate + Cis-octadec-11-enoyl-[acyl-carrier protein] (n-C18:1) → Acyl carrier protein + 1,2-dioctadec-11-enoyl-sn-glycerol 3-phosphate  (cytosol)
   Genes: plsC

24. CDP-diacylglycerol synthetase (n-C18:1) (DASYN181), EC 2.7.7.41
   CTP C9H12N3O14P3 + H+ + 1,2-dioctadec-11-enoyl-sn-glycerol 3-phosphate → CDP-1,2-dioctadec-11-enoylglycerol + Diphosphate  (cytosol)
   Genes: cdsA

25. Phosphatidylglycerol synthase (n-C18:1) (PGSA181), EC 2.7.8.5
   CDP-1,2-dioctadec-11-enoylglycerol + Glycerol 3-phosphate → CMP C9H12N3O8P + H+ + Phosphatidylglycerophosphate (dioctadec-11-enoyl, n-C18:1)  (cytosol)
   Genes: pgsA

26. Phosphatidylglycerol phosphate phosphatase (n-C18:1) (PGPP181), EC 3.1.3.27
   H2O + Phosphatidylglycerophosphate (dioctadec-11-enoyl, n-C18:1) → Phosphatidylglycerol (dioctadec-11-enoyl, n-C18:1) + Phosphate  (cytosol)
   Genes: pgpA or pgpB

27. Phosphatidylserine syntase (n-C18:1) (PSSA181), EC 2.7.8.8
   CDP-1,2-dioctadec-11-enoylglycerol + L-Serine → CMP C9H12N3O8P + H+ + Phosphatidylserine (dioctadec-11-enoyl, n-C18:1)  (cytosol)
   Genes: pssA

28. Phosphatidylserine decarboxylase (n-C18:1) (PSD181), EC 4.1.1.65
   H+ + Phosphatidylserine (dioctadec-11-enoyl, n-C18:1) → CO2 + Phosphatidylethanolamine (dioctadec-11-enoyl, n-C18:1)  (cytosol)
   Genes: psd

29. Phosphatidylglycerol phosphate phosphatase (n-C14:0) (PGPP120), EC 3.1.3.27
   H2O + Phosphatidylglycerophosphate (didodecanoyl, n-C12:0) → Phosphatidylglycerol (didodecanoyl, n-C12:0) + Phosphate  (cytosol)
   Genes: pgpA or pgpB

30. Phosphatidylglycerol phosphate phosphatase (periplasm, n-C14:0) (PGPP120pp), EC 3.1.3.27
   H2O + Phosphatidylglycerophosphate (didodecanoyl, n-C12:0) → Phosphatidylglycerol (didodecanoyl, n-C12:0) + Phosphate  (periplasm)
   Genes: pgpA or pgpB

31. Cardiolipin synthase (periplasmic, n-C12:0) (CLPNS120pp)
   2 Phosphatidylglycerol (didodecanoyl, n-C12:0) ⇌ Cardiolipin (tetradodecanoyl, n-C12:0) + Glycerol  (periplasm)
   Genes: clsB or clsA

32. Cardiolipin synthase (periplasmic, n-C14:0) (CLPNS140pp)
   2 Phosphatidylglycerol (ditetradecanoyl, n-C14:0) ⇌ Cardiolipin (tetratetradecanoyl, n-C14:0) + Glycerol  (periplasm)
   Genes: clsB or clsA

33. Cardiolipin synthase (periplasmic, n-C14:1) (CLPNS141pp)
   2 Phosphatidylglycerol (ditetradec-7-enoyl, n-C14:1) ⇌ Cardiolipin (tetratetradec-7-enoyl, n-C14:1) + Glycerol  (periplasm)
   Genes: clsB or clsA

34. Cardiolipin synthase (periplasmic, n-C16:0) (CLPNS160pp)
   2 Phosphatidylglycerol (dihexadecanoyl, n-C16:0) ⇌ Cardiolipin (tetrahexadecanoyl, n-C16:0) + Glycerol  (periplasm)
   Genes: clsB or clsA

35. Cardiolipin synthase (periplasmic, n-C16:1) (CLPNS161pp)
   2 Phosphatidylglycerol (dihexadec-9-enoyl, n-C16:1) ⇌ Cardiolipin (tetrahexadec-9-enoyl, n-C16:1) + Glycerol  (periplasm)
   Genes: clsB or clsA

36. Cardiolipin synthase (periplasmic, n-C18:0) (CLPNS180pp)
   2 Phosphatidylglycerol (dioctadecanoyl, n-C18:0) ⇌ Cardiolipin (tetraoctadecanoyl, n-C18:0) + Glycerol  (periplasm)
   Genes: clsB or clsA

37. Cardiolipin synthase (periplasmic, n-C18:1) (CLPNS181pp)
   2 Phosphatidylglycerol (dioctadec-11-enoyl, n-C18:1) ⇌ Cardiolipin (tetraoctadec-11-enoyl, n-C18:1) + Glycerol  (periplasm)
   Genes: clsB or clsA

38. Phosphatidylglycerol phosphate phosphatase (n-C14:0) (PGPP140)
   H2O + Phosphatidylglycerophosphate (ditetradecanoyl, n-C14:0) → Phosphatidylglycerol (ditetradecanoyl, n-C14:0) + Phosphate  (cytosol)
   Genes: pgpA or pgpB

39. Phosphatidylglycerol phosphate phosphatase (periplasm, n-C14:0) (PGPP140pp)
   H2O + Phosphatidylglycerophosphate (ditetradecanoyl, n-C14:0) → Phosphatidylglycerol (ditetradecanoyl, n-C14:0) + Phosphate  (periplasm)
   Genes: pgpA or pgpB

40. Phosphatidylglycerol phosphate phosphatase (n-C14:1) (PGPP141)
   H2O + Phosphatidylglycerophosphate (ditetradec-7-enoyl, n-C14:1) → Phosphatidylglycerol (ditetradec-7-enoyl, n-C14:1) + Phosphate  (cytosol)
   Genes: pgpA or pgpB

41. Phosphatidylglycerol phosphate phosphatase (periplasm, n-C14:1) (PGPP141pp)
   H2O + Phosphatidylglycerophosphate (ditetradec-7-enoyl, n-C14:1) → Phosphatidylglycerol (ditetradec-7-enoyl, n-C14:1) + Phosphate  (periplasm)
   Genes: pgpA or pgpB

42. Phosphatidylglycerol phosphate phosphatase (periplasm, n-C16:0) (PGPP160pp), EC 3.1.3.27
   H2O + Phosphatidylglycerophosphate (dihexadecanoyl, n-C16:0) → Phosphatidylglycerol (dihexadecanoyl, n-C16:0) + Phosphate  (periplasm)
   Genes: pgpA or pgpB

43. Phosphatidylglycerol phosphate phosphatase (periplasm, n-C16:1) (PGPP161pp), EC 3.1.3.27
   H2O + Phosphatidylglycerophosphate (dihexadec-9-enoyl, n-C16:1) → Phosphatidylglycerol (dihexadec-9-enoyl, n-C16:1) + Phosphate  (periplasm)
   Genes: pgpA or pgpB

44. Phosphatidylglycerol phosphate phosphatase (n-C18:0) (PGPP180), EC 3.1.3.27
   H2O + Phosphatidylglycerophosphate (dioctadecanoyl, n-C18:0) → Phosphatidylglycerol (dioctadecanoyl, n-C18:0) + Phosphate  (cytosol)
   Genes: pgpA or pgpB

45. Phosphatidylglycerol phosphate phosphatase (periplasm, n-C18:0) (PGPP180pp), EC 3.1.3.27
   H2O + Phosphatidylglycerophosphate (dioctadecanoyl, n-C18:0) → Phosphatidylglycerol (dioctadecanoyl, n-C18:0) + Phosphate  (periplasm)
   Genes: pgpA or pgpB

46. Phosphatidylglycerol phosphate phosphatase (periplasm, n-C18:1) (PGPP181pp), EC 3.1.3.27
   H2O + Phosphatidylglycerophosphate (dioctadec-11-enoyl, n-C18:1) → Phosphatidylglycerol (dioctadec-11-enoyl, n-C18:1) + Phosphate  (periplasm)
   Genes: pgpA or pgpB